RNA degradation - Helicobacter pylori OK113
KEGG pathway hpyo03018
Organism: Helicobacter pylori OK113 (Prokaryotes > Bacteria > Campylobacterota > Helicobacter)
Projected from a reference pathway through KEGG orthologs, so not all of it need apply to this organism.
Class: Genetic Information Processing > Folding, sorting and degradation

Genes
mutT (HPOK113_1184): dinucleoside polyphosphate hydrolase [K08311; EC 3.6.1.-]
eno (HPOK113_0162): phosphopyruvate hydratase [K01689; EC 4.2.1.11]
pnp (HPOK113_1170): polynucleotide phosphorylase/polyadenylase [K00962; EC 2.7.7.8]
vacB (HPOK113_1203): 3'-5' exoribonuclease R [K12573; EC 3.1.13.1]
deaD (HPOK113_0257): ATP-dependent RNA helicase [K05592; EC 5.6.2.7]
rho (HPOK113_0568): transcription termination factor Rho [K03628]
HPOK113_0770: phosphodiesterase [K18682; EC 3.1.-.-]
HPOK113_1342: conserved hypothetical ATP-binding protein [K12574; EC 3.1.-.-]
dnaK (HPOK113_0121): molecular chaperone DnaK [K04043]
groEL (HPOK113_0008): chaperonin GroEL [K04077; EC 5.6.1.7]
ppk (HPOK113_0444): polyphosphate kinase [K00937; EC 2.7.4.1]
pcnB (HPOK113_0655): poly(A) polymerase [K00970; EC 2.7.7.19]
